A KEGG organism pathway
Organism: Bacillus sp. 1NLA3E (Prokaryotes > Bacteria > Bacilli > Bacillus)
The steps and any description are KEGG's general ones. This genome's genes are matched to them by orthology.

Reactions:
  2-Oxo-3-hydroxy-4-phosphobutanoate <=> O-Phospho-4-hydroxy-L-threonine. O-Phospho-4-hydroxy-L-threonine + 2-Oxoglutarate <=> 2-Oxo-3-hydroxy-4-phosphobutanoate + L-Glutamate (R05085, EC 2.6.1.52). Catalysed by phosphoserine aminotransferase: B1NLA3E_03875.
  D-Ribose 5-phosphate + D-Glyceraldehyde 3-phosphate + L-Glutamine => Pyridoxal phosphate. D-Ribose 5-phosphate + D-Glyceraldehyde 3-phosphate + L-Glutamine <=> Pyridoxal phosphate + L-Glutamate + 3 H2O + Orthophosphate (R10089, EC 4.3.3.6). Catalysed by pyridoxal 5'-phosphate synthase pdxS subunit: B1NLA3E_00055; pyridoxal 5'-phosphate synthase pdxT subunit: B1NLA3E_00060.
  O-Phospho-4-hydroxy-L-threonine => 4-Hydroxy-L-threonine. O-Phospho-4-hydroxy-L-threonine + H2O <=> 4-Hydroxy-L-threonine + Orthophosphate (R05086, EC 4.2.3.1). Catalysed by threonine synthase: B1NLA3E_18660.

Name of this pathway: Vitamin B6 metabolism - Bacillus sp. 1NLA3E
KEGG pathway baci00750
Class: Metabolism > Metabolism of cofactors and vitamins

Modules complete in this genome:
  Pyridoxal phosphate biosynthesis, R5P + glyceraldehyde-3P + glutamine => pyridoxal-P (M00916)
